One subsystem of AGORA 1.03 Coprococcus catus GD/7, a genome-scale metabolic model of Coprococcus catus GD/7: 18 reactions and 27 genes.

1. 1-Pyrroline-4-hydroxy-2-carboxylate aminohydrolase (decyclizing)
   1-Pyrroline-4-hydroxy-2-carboxylate + H2O + H+ <-> 2,5-Dioxopentanoate + Ammonium  (cytosol)
   Genes: g.3102.peg.973

2. acetylornithine transaminase, EC 2.6.1.11
   N(2)-acetyl-L-ornithine + 2-Oxoglutarate <-> 2-acetamido-5-oxopentanoate + L-glutamate(1-)  (cytosol)
   Genes: 717962.3.peg.2210

3. glutamate 5-kinase, EC 2.7.2.11
   ATP + L-glutamate(1-) -> ADP + L-Glutamate 5-phosphate  (cytosol)
   Genes: 717962.3.peg.1622

4. Glutamate-5-semialdehyde dehydrogenase, reversible
   L-Glutamate 5-phosphate + H+ + NADPH <-> L-Glutamate 5-semialdehyde + NADP+ + phosphate  (cytosol)
   Genes: 717962.3.peg.1625

5. ornithine transacetylase, EC 2.3.1.35
   N(2)-acetyl-L-ornithine + L-glutamate(1-) <-> N-acetyl-L-glutamate(2-) + Ornithine  (cytosol)
   Genes: 717962.3.peg.175 or 717962.3.peg.2212 or 717962.3.peg.2291 or 717962.3.peg.3094 or 717962.3.peg.434

6. acetylglutamate kinase, EC 2.7.2.8
   N-acetyl-L-glutamate(2-) + ATP -> N-acetyl-L-gamma-glutamyl phosphate(3-) + ADP  (cytosol)
   Genes: 717962.3.peg.1262 or 717962.3.peg.2211

7. arginine decarboxylase, EC 4.1.1.19
   L-argininium(1+) + H+ -> agmatinium(2+) + CO2  (cytosol)
   Genes: g.3102.peg.567 or g.3102.peg.2895

8. Agmantine deiminase
   agmatinium(2+) + H2O -> N-Carbamoylputrescine + Ammonium  (cytosol)
   Genes: g.3102.peg.810

9. N-Carbamoylputrescine amidase
   H2O + 2 H+ + N-Carbamoylputrescine -> CO2 + Ammonium + Putrescine  (cytosol)

10. Carbamate kinase
   ATP + CO2 + Ammonium -> ADP + Carbamoyl phosphate + 2 H+  (cytosol)
   Genes: g.3102.peg.2088

11. N-acetylornithine carbamoyltransferase
   N(2)-acetyl-L-ornithine + Carbamoyl phosphate -> N-Acetyl-L-citrulline + phosphate  (cytosol)
   Genes: 717962.3.peg.2838 or 717962.3.peg.433

12. L-Erythro-4-Hydroxyglutamate:2-Oxoglutarate Aminotransferase, EC 2.6.1.23
   2-Oxoglutarate + erythro-4-hydroxy-L-glutamate(1-) -> 4-hydroxy-2-oxoglutarate(2-) + L-glutamate(1-)  (cytosol)
   Genes: g.3102.peg.2932 or g.3102.peg.3090 or g.3102.peg.2169 or g.3102.peg.1379

13. gamma-glutamyl-gamma aminobutyric acid dehydrogenase, EC 1.2.1.-
   gamma-glutamyl-gamma-butyraldehyde + H2O + NADP+ <-> gamma-glutamyl-gamma aminobutyric acid + 2 H+ + NADPH  (cytosol)
   Genes: g.3102.peg.2643

14. Gamma-glutamyl-gamma aminobutyric acid dehydrogenase, NAD
   gamma-glutamyl-gamma-butyraldehyde + H2O + NAD+ <-> gamma-glutamyl-gamma aminobutyric acid + 2 H+ + NADH  (cytosol)
   Genes: g.3102.peg.2643

15. methylthioadenosine nucleosidase, EC 3.2.2.16, 3.2.2.9
   5-Methylthioadenosine + H2O -> 5-Methylthio-D-ribose + Adenine  (cytosol)
   Genes: (g.3102.peg.1467 or g.3102.peg.920) and (g.3102.peg.1467 or g.3102.peg.920)

16. L-ProlineNADP+ 5-oxidoreductase
   NADP+ + L-proline <-> 1-Pyrroline-5-carboxylate + 2 H+ + NADPH  (cytosol)
   Genes: 717962.3.peg.1751

17. L-ProlineNAD+ 5-Oxidoreductase, EC 1.5.1.2, 1.5.99.8
   NAD+ + L-proline -> 1-Pyrroline-5-carboxylate + 2 H+ + NADH  (cytosol)
   Genes: g.3102.peg.796

18. urease, EC 3.5.1.5
   H2O + 2 H+ + Urea -> CO2 + 2 Ammonium  (cytosol)
   Genes: g.3102.peg.503

Genes: g.3102.peg.973, 717962.3.peg.1262, 717962.3.peg.2211, 717962.3.peg.2838, 717962.3.peg.433, 717962.3.peg.2210, g.3102.peg.810, g.3102.peg.567, g.3102.peg.2895, g.3102.peg.2088, g.3102.peg.2932, g.3102.peg.3090, g.3102.peg.2169, g.3102.peg.1379, 717962.3.peg.1625, g.3102.peg.2643, 717962.3.peg.1622, g.3102.peg.1467, g.3102.peg.920, 717962.3.peg.175, 717962.3.peg.2212, 717962.3.peg.2291, 717962.3.peg.3094, 717962.3.peg.434, 717962.3.peg.1751, g.3102.peg.796, g.3102.peg.503

Subsystem: Arginine and proline metabolism